One subsystem of AGORA2 Staphylococcus lugdunensis M23590, a genome-scale metabolic model of Staphylococcus lugdunensis M23590, version 2.01: 13 reactions and 21 genes.

- 2 Acetyl-CoA <-> Acetoacetyl-CoA + CoA in the cytosol. Acetyl Coenzyme A C-Acetyltransferase (EC 2.3.1.9), encoded by (HMPREF0790_RS08050 or WP_002460473.1 or HMPREF0790_RS02875) or (HMPREF0790_RS02875 or WP_002459310.1 or HMPREF0790_RS08050).
- chorismate + L-glutamine -> anthranilate + L-glutamate + H+ + Pyruvate in the cytosol. anthranilate synthase (EC 4.1.3.27), encoded by 525377.3.401_1.peg or 525377.3.402_2.peg.
- anthranilate + 5-Phospho-alpha-D-ribose 1-diphosphate -> Diphosphate + N-(5-Phospho-D-ribosyl)anthranilate in the cytosol. anthranilate phosphoribosyltransferase (EC 2.4.2.18), encoded by 525377.3.403_5.peg.
- N-(5-Phospho-D-ribosyl)anthranilate <-> 1-(2-Carboxyphenylamino)-1-deoxy-D-ribulose 5-phosphate in the cytosol. phosphoribosylanthranilate isomerase (EC 5.3.1.24), encoded by 525377.3.405_6.peg.
- 1-(2-Carboxyphenylamino)-1-deoxy-D-ribulose 5-phosphate + H+ -> C-(3-Indolyl)-glycerol 3-phosphate + CO2 + H2O in the cytosol. indole-3-glycerol-phosphate synthase (EC 4.1.1.48), encoded by 525377.3.404_9.peg.
- C-(3-Indolyl)-glycerol 3-phosphate + L-serine -> Glyceraldehyde 3-phosphate + H2O + L-tryptophan in the cytosol. tryptophan synthase (indoleglycerol phosphate) (EC 4.2.1.20), encoded by 525377.3.406_11.peg or 525377.3.407_10.peg.
- C-(3-Indolyl)-glycerol 3-phosphate <-> Glyceraldehyde 3-phosphate + Indole in the cytosol. (1S,2R)-1-C-(indol-3-yl)glycerol 3-phosphate (EC 4.2.1.20), encoded by (HMPREF0790_RS01935 and HMPREF0790_RS01930) or HMPREF0790_RS00910.
- Indole + L-serine -> H2O + L-tryptophan in the cytosol. tryptophan synthase (indole) (EC 4.2.1.122, 4.2.1.20), encoded by (HMPREF0790_RS01930 and HMPREF0790_RS01935) or HMPREF0790_RS00910.
- chorismate + Ammonium -> anthranilate + H2O + H+ + Pyruvate in the cytosol. anthranilate synthase 2 (EC 4.1.3.27), encoded by HMPREF0790_RS01905 and HMPREF0790_RS01910.
- 5-(beta-Formylethyl)-4,6-dihydroxypicolinate + H2O + NADP+ <-> 5-(beta-Carboxyethyl)-4,6-dihydroxypicolinate + 2 H+ + NADPH in the cytosol. 5-(2-Formylethyl)-4,6-dihydroxypicolinate: NADP+ Oxidoreductase, encoded by WP_002459130.1 or HMPREF0790_RS02010.
- 5-(beta-Formylethyl)-4,6-dihydroxypicolinate + H2O + NAD+ <-> 5-(beta-Carboxyethyl)-4,6-dihydroxypicolinate + 2 H+ + NADH in the cytosol. 5-(2-Formylethyl)-4,6-dihydroxypicolinate: NAD+ Oxidoreductase, encoded by WP_002459130.1 or HMPREF0790_RS02010.
- 2 3-hydroxyanthranilate + 4 O2 -> Cinnavalininate + 2 Hydrogen peroxide + 4 H+ + 2 superoxide in the cytosol. Catalase (EC 1.11.1.6), encoded by WP_002459213.1 or HMPREF0790_RS02405.
- cis,cis-2-amino-3-(3-oxoprop-1-enyl)but-2-enedioate + H+ -> 2-aminomuconate 6-semialdehyde(1-) + CO2 in the cytosol. Picolinic Acid Decarboxylase (EC 4.1.1.45), encoded by WP_002458789.1.

Subsystem: Tryptophan metabolism